Monoterpenoid biosynthesis in an organism or community that the file does not name
Subsystem of 1496.5983.PATRIC.KEGGprot.bhi (csbl/cdifficile_diet_interactions), a genome-scale metabolic model of an organism or community that the file does not name. It holds 4 reactions and 1 gene.
The model file names no subsystems; reactions are grouped by the subsystem or pathway that their identifiers have in BiGG, VMH, KEGG or MetaCyc, so a group may be only a fragment of its pathway.

reaction | equation | compartment | EC | gene rule | PMID
(-)-Limonene,NADPH:oxygen oxidoreductase (6-hydroxylating) | Limonene + NADPH + O2 + H+ => (-)-trans-Carveol + H2O + NADP | cytosol | 1.14.13.48 | ag:AAC25032 | -
Carveol Dehydrogenase | NADP + (-)-trans-Carveol <=> Carvol + NADPH + H+ | cytosol | 1.1.1.243 | ag:AAC25032 | -
(-)-Limonene,NADPH:oxygen oxidoreductase (7-hydroxylating) | NADPH + O2 + H+ + Limonene => Perillyl alcohol + H2O + NADP | cytosol | 1.14.13.49 | ag:AAC25032 | -
Geranyl-Diphosphate Diphosphate-Lyase [Cyclizing, (-)-Endo-Fenchol-Forming] | H2O + Geranyldiphosphate <=> Fenchyl alcohol + PPi + H+ | cytosol | 4.2.3.10 | - | -